A KEGG organism pathway
Organism: Sinomonas atrocyanea (Prokaryotes > Bacteria > Actinomycetota > Sinomonas)
Projected from a reference pathway through KEGG orthologs, so not all of it need apply to this organism.

Reaction sequence 1
Step 1: D-Fructose 6-phosphate => D-Glucosamine 6-phosphate. L-Glutamine + D-Fructose 6-phosphate <=> L-Glutamate + D-Glucosamine 6-phosphate (R00768, EC 2.6.1.16). Catalysed by glutamine---fructose-6-phosphate transaminase (isomerizing): SA2016_0459, SA2016_2949.
Step 2: D-Glucosamine 6-phosphate => alpha-D-Glucosamine 1-phosphate. alpha-D-Glucosamine 1-phosphate <=> D-Glucosamine 6-phosphate (R02060, EC 5.4.2.10). Catalysed by phosphoglucosamine mutase: SA2016_2956.
Step 3: alpha-D-Glucosamine 1-phosphate => N-Acetyl-alpha-D-glucosamine 1-phosphate. Acetyl-CoA + alpha-D-Glucosamine 1-phosphate <=> CoA + N-Acetyl-alpha-D-glucosamine 1-phosphate (R05332, EC 2.3.1.157). Catalysed by bifunctional UDP-N-acetylglucosamine pyrophosphorylase / glucosamine-1-phosphate N-acetyltransferase: SA2016_1467.
Step 4: N-Acetyl-alpha-D-glucosamine 1-phosphate => UDP-N-acetyl-alpha-D-glucosamine. UTP + N-Acetyl-alpha-D-glucosamine 1-phosphate <=> Diphosphate + UDP-N-acetyl-alpha-D-glucosamine (R00416, EC 2.7.7.23). Catalysed by bifunctional UDP-N-acetylglucosamine pyrophosphorylase / glucosamine-1-phosphate N-acetyltransferase: SA2016_1467.
Step 5: UDP-N-acetyl-alpha-D-glucosamine => UDP-N-acetyl-3-(1-carboxyvinyl)-D-glucosamine. Phosphoenolpyruvate + UDP-N-acetyl-alpha-D-glucosamine <=> UDP-N-acetyl-3-(1-carboxyvinyl)-D-glucosamine + Orthophosphate (R00660, EC 2.5.1.7). Catalysed by UDP-N-acetylglucosamine 1-carboxyvinyltransferase: SA2016_2422, SA2016_3506.
Step 6: UDP-N-acetyl-3-(1-carboxyvinyl)-D-glucosamine => UDP-N-acetylmuramate. UDP-N-acetylmuramate + NAD+ <=> UDP-N-acetyl-3-(1-carboxyvinyl)-D-glucosamine + NADH + H+ (R03191, EC 1.3.1.98). Catalysed by UDP-N-acetylmuramate dehydrogenase: SA2016_3084. Alternatively: UDP-N-acetylmuramate + NADP+ <=> UDP-N-acetyl-3-(1-carboxyvinyl)-D-glucosamine + NADPH + H+ (R03192, EC 1.3.1.98). Catalysed by UDP-N-acetylmuramate dehydrogenase: SA2016_3084.

Reaction sequence 2
Step 1: alpha-D-Glucose => alpha-D-Glucose 6-phosphate. ATP + alpha-D-Glucose <=> ADP + alpha-D-Glucose 6-phosphate (R01786, EC 2.7.1.2). Catalysed by glucokinase: SA2016_1791. Alternatively: Polyphosphate + alpha-D-Glucose <=> Polyphosphate + alpha-D-Glucose 6-phosphate (R02189, EC 2.7.1.63). Catalysed by polyphosphate glucokinase: SA2016_1828.
Step 2: alpha-D-Glucose 6-phosphate => D-Glucose 1-phosphate. D-Glucose 1-phosphate <=> alpha-D-Glucose 6-phosphate (R00959, EC 5.4.2.2). Catalysed by phosphoglucomutase: SA2016_0253.
Step 3: D-Glucose 1-phosphate => UDP-glucose. UTP + D-Glucose 1-phosphate <=> Diphosphate + UDP-glucose (R00289, EC 2.7.7.9). Catalysed by UTP--glucose-1-phosphate uridylyltransferase: SA2016_2784.

Reaction sequence 3
Step 1: D-Glucose 1-phosphate => dTDP-glucose. dTTP + D-Glucose 1-phosphate <=> Diphosphate + dTDP-glucose (R02328, EC 2.7.7.24). Catalysed by glucose-1-phosphate thymidylyltransferase: SA2016_2606.
Step 2: dTDP-glucose => dTDP-4-oxo-6-deoxy-D-glucose. dTDP-glucose <=> dTDP-4-oxo-6-deoxy-D-glucose + H2O (R06513, EC 4.2.1.46). Catalysed by dTDP-glucose 4,6-dehydratase: SA2016_2605.
Step 3: dTDP-4-oxo-6-deoxy-D-glucose <=> dTDP-4-dehydro-beta-L-rhamnose (R06514, EC 5.1.3.13). Catalysed by dTDP-4-dehydrorhamnose 3,5-epimerase/reductase: SA2016_2604.
Step 4: dTDP-4-dehydro-beta-L-rhamnose => dTDP-L-rhamnose. dTDP-L-rhamnose + NADP+ <=> dTDP-4-dehydro-beta-L-rhamnose + NADPH + H+ (R02777, EC 1.1.1.133). Catalysed by dTDP-4-dehydrorhamnose 3,5-epimerase/reductase: SA2016_2604.

Reaction sequence 4
Step 1: D-Fructose 6-phosphate <=> D-Mannose 6-phosphate. D-Mannose 6-phosphate <=> D-Fructose 6-phosphate (R00772, EC 5.3.1.8). Catalysed by mannose-6-phosphate isomerase: SA2016_1437.
Step 2: D-Mannose 6-phosphate <=> D-Mannose 1-phosphate (R01818, EC 5.4.2.8). Catalysed by phosphomannomutase: SA2016_0647, SA2016_1517.
Step 3: D-Mannose 1-phosphate => GDP-mannose. GTP + D-Mannose 1-phosphate <=> Diphosphate + GDP-mannose (R00885, EC 2.7.7.13). Catalysed by mannose-1-phosphate guanylyltransferase: SA2016_1384.

Reaction sequence 5
Step 1: alpha-D-Galactose => alpha-D-Galactose 1-phosphate. ATP + alpha-D-Galactose <=> ADP + alpha-D-Galactose 1-phosphate (R01092, EC 2.7.1.6). Catalysed by galactokinase: SA2016_1408.
Step 2: alpha-D-Galactose 1-phosphate => UDP-alpha-D-galactose. UDP-glucose + alpha-D-Galactose 1-phosphate <=> D-Glucose 1-phosphate + UDP-alpha-D-galactose (R00955, EC 2.7.7.12). Catalysed by UDPglucose--hexose-1-phosphate uridylyltransferase: SA2016_1409.

Reaction sequence 6
Step 1: GDP-mannose => GDP-4-dehydro-6-deoxy-D-mannose. GDP-mannose <=> GDP-4-dehydro-6-deoxy-D-mannose + H2O (R00888, EC 4.2.1.47). Catalysed by GDPmannose 4,6-dehydratase: SA2016_2885.
Step 2: GDP-4-dehydro-6-deoxy-D-mannose => GDP-L-fucose. GDP-L-fucose + NADP+ <=> GDP-4-dehydro-6-deoxy-D-mannose + NADPH + H+ (R05692, EC 1.1.1.271). Catalysed by GDP-L-fucose synthase: SA2016_2886.

Reaction sequence 7
Step 1: UDP-glucose <=> UDP-alpha-D-galactose (R00291, EC 5.1.3.2). Catalysed by UDP-glucose 4-epimerase: SA2016_2732.
Step 2: UDP-alpha-D-galactose <=> UDP-alpha-D-galactofuranose (R00505, EC 5.4.99.9). Catalysed by UDP-galactopyranose mutase: SA2016_2624.

Reaction sequence 8 (genes listed for only part of it)
Step 1: Sedoheptulose 7-phosphate <=> D-glycero-beta-D-manno-Heptose 7-phosphate (R05645, EC 5.3.1.28). Catalysed by D-sedoheptulose 7-phosphate isomerase: SA2016_0691.
Step 2: D-glycero-beta-D-manno-Heptose 7-phosphate => D-glycero-beta-D-manno-Heptose 1,7-bisphosphate. Reaction R05646. No gene is listed for this step.
Step 3: D-glycero-beta-D-manno-Heptose 1,7-bisphosphate => D-glycero-beta-D-manno-Heptose 1-phosphate. D-glycero-beta-D-manno-Heptose 1,7-bisphosphate + H2O <=> D-glycero-beta-D-manno-Heptose 1-phosphate + Orthophosphate (R05647, EC 3.1.3.82). Catalysed by D-glycero-D-manno-heptose 1,7-bisphosphate phosphatase: SA2016_0687.
Step 4: D-glycero-beta-D-manno-Heptose 1-phosphate => ADP-D-glycero-beta-D-manno-heptose. ATP + D-glycero-beta-D-manno-Heptose 1-phosphate <=> Diphosphate + ADP-D-glycero-beta-D-manno-heptose (R05644, EC 2.7.7.70). Catalysed by D-glycero-beta-D-manno-heptose 1-phosphate adenylyltransferase: SA2016_0699.
Step 5: ADP-D-glycero-beta-D-manno-heptose => ADP-L-glycero-beta-D-manno-heptose. Reaction R05176. No gene is listed for this step.

Reaction sequence 9 (genes listed for only part of it)
Step 1: Sedoheptulose 7-phosphate <=> D-glycero-alpha-D-manno-Heptose 7-phosphate (R09769, EC 5.3.1.28). Catalysed by D-sedoheptulose 7-phosphate isomerase: SA2016_0691.
Step 2: D-glycero-alpha-D-manno-Heptose 7-phosphate => D-glycero-alpha-D-manno-Heptose 1,7-bisphosphate. Reaction R09770. No gene is listed for this step.
Step 3: D-glycero-alpha-D-manno-Heptose 1,7-bisphosphate => D-glycero-alpha-D-manno-Heptose 1-phosphate. D-glycero-alpha-D-manno-Heptose 1,7-bisphosphate + H2O <=> D-glycero-alpha-D-manno-Heptose 1-phosphate + Orthophosphate (R09771, EC 3.1.3.83). Catalysed by D-glycero-D-manno-heptose 1,7-bisphosphate phosphatase: SA2016_0687.
Step 4: D-glycero-alpha-D-manno-Heptose 1-phosphate => GDP-D-glycero-alpha-D-manno-heptose. Reaction R09772. No gene is listed for this step.

Further reactions
  UDP-2-acetamido-3-amino-2,3-dideoxy-alpha-D-glucuronate => UDP-2,3-diacetamido-2,3-dideoxy-alpha-D-glucuronate. Acetyl-CoA + UDP-2-acetamido-3-amino-2,3-dideoxy-alpha-D-glucuronate <=> CoA + UDP-2,3-diacetamido-2,3-dideoxy-alpha-D-glucuronate (R10100, EC 2.3.1.201). Catalysed by UDP-2-acetamido-3-amino-2,3-dideoxy-glucuronate N-acetyltransferase: SA2016_1494.
  UDP-glucose => UDP-glucuronate. UDP-glucose + H2O + 2 NAD+ <=> UDP-glucuronate + 2 NADH + 2 H+ (R00286, EC 1.1.1.22). Catalysed by UDPglucose 6-dehydrogenase: SA2016_1341, SA2016_2887.
  UDP-N-acetyl-alpha-D-glucosamine <=> UDP-N-acetyl-D-mannosamine (R00420, EC 5.1.3.14). Catalysed by UDP-N-acetylglucosamine 2-epimerase (non-hydrolysing): SA2016_1003.
  D-Glucose 1-phosphate => ADP-glucose. ATP + D-Glucose 1-phosphate <=> Diphosphate + ADP-glucose (R00948, EC 2.7.7.27). Catalysed by glucose-1-phosphate adenylyltransferase: SA2016_2010.
  alpha-D-Glucose 6-phosphate <=> D-Fructose 6-phosphate (R13199, EC 5.3.1.9). Catalysed by glucose-6-phosphate isomerase: SA2016_1968.
  UDP-glucose => UDP-6-sulfoquinovose. UDP-glucose + Sulfite <=> UDP-6-sulfoquinovose + H2O (R05775, EC 3.13.1.1). Catalysed by UDP-sulfoquinovose synthase: SA2016_1290.
  UDP-L-arabinose <=> UDP-L-arabinofuranose (R09009, EC 5.4.99.9). Catalysed by UDP-galactopyranose mutase: SA2016_2624.
  D-Fructose => D-Fructose 6-phosphate. ATP + D-Fructose <=> ADP + D-Fructose 6-phosphate (R00760, EC 2.7.1.4). Catalysed by fructokinase: SA2016_0236, SA2016_2859.

This pathway is Biosynthesis of nucleotide sugars - Sinomonas atrocyanea.
KEGG pathway satk01250
Class: Pathway map

Modules complete in this genome
  UDP-Glc biosynthesis, Glc => UDP-Glc (M00549)
  UDP-Gal biosynthesis, Gal => UDP-Gal (M00554)
  dTDP-L-Rha biosynthesis, Glc-1P => dTDP-L-Rha (M00793)
  UDP-GlcNAc biosynthesis, prokaryotes, Fru-6P => UDP-GlcNAc (M00909)
  UDP-MurNAc biosynthesis, Fru-6P => UDP-MurNAc (M00995)
  GDP-L-Fuc biosynthesis, GDP-Man => GDP-L-Fuc (M01016)
  UDP-Galf biosynthesis, UDP-Glc => UDP-Galf (M01004)
  GDP-Man biosynthesis, Fru-6P => GDP-Man (M01000)
